Fructose and mannose metabolism in an organism or community that the file does not name
Subsystem of MEint4252 (celawson87/reverseEcology), a genome-scale metabolic model of an organism or community that the file does not name. It holds 5 reactions and 6 genes.
The model file names no subsystems; reactions are grouped by the subsystem or pathway that their identifiers have in BiGG, VMH, KEGG or MetaCyc, so a group may be only a fragment of its pathway.

1. L-Rhamnose ketol-isomerase, EC 5.3.1.14
   L-Rhamnose <=> L-Rhamnulose  (cytosol)
   Genes: MEint4252_CDS_1990

2. ATP:L-rhamnulose 1-phosphotransferase, EC 2.7.1.5
   L-Rhamnulose + ATP <=> L-Rhamnulose 1-phosphate + ADP  (cytosol)
   Genes: MEint4252_CDS_1992

3. L-Rhamnulose-1-phosphate lactaldehyde-lyase, EC 4.1.2.19
   L-Rhamnulose 1-phosphate <=> L-Lactaldehyde + Glycerone-phosphate  (cytosol)
   Genes: MEint4252_CDS_1991 and MEint4252_CDS_1991

4. D-Glucitol:NAD+ 2-oxidoreductase, EC 1.1.1.124, 1.1.1.138, 1.1.1.14
   Sorbitol + NAD <=> H+ + NADH + D-Fructose  (cytosol)
   Genes: MEint4252_CDS_1262

5. D-Mannose 6-phosphate 1,6-phosphomutase, EC 5.4.2.8
   D-mannose-6-phosphate <=> D-Mannose1-phosphate  (cytosol)
   Genes: MEint4252_CDS_1961 or MEint4252_CDS_1488

Genes: MEint4252_CDS_1992, MEint4252_CDS_1990, MEint4252_CDS_1262, MEint4252_CDS_1961, MEint4252_CDS_1488, MEint4252_CDS_1991